Cardiolipin Biosynthesis CL(a-13:0/i-21:0/i-18:0/i-19:0) (SMP0048382, PW049288)

Organism: Homo sapiens
Category: Disease

Summary:
Cardiolipin (CL) is an important component of the inner mitochondrial membrane where it constitutes about 20% of the total lipid composition. It is essential for the optimal function of numerous enzymes that are involved in mitochondrial energy metabolism. (Wikipedia) Cardiolipin biosynthesis occurs mainly in the mitochondria, but there also exists an alternative synthesis route for CDP-diacylglycerol that takes place in the endoplasmic reticulum. This second route may supplement this pathway. All membrane-localized enzymes are coloured dark green in the image. First, dihydroxyacetone phosphate (or glycerone phosphate) from glycolysis is used by the cytosolic enzyme glycerol-3-phosphate dehydrogenase [NAD(+)] to synthesize sn-glycerol 3-phosphate. Second, the mitochondrial outer membrane enzyme glycerol-3-phosphate acyltransferase esterifies an acyl-group to the sn-1 position of sn-glycerol 3-phosphate to form 1-acyl-sn-glycerol 3-phosphate (lysophosphatidic acid or LPA). Third, the enzyme 1-acyl-sn-glycerol-3-phosphate acyltransferase converts LPA into phosphatidic acid (PA or 1,2-diacyl-sn-glycerol 3-phosphate) by esterifying an acyl-group to the sn-2 position of the glycerol backbone. PA is then transferred to the inner mitochondrial membrane to continue cardiolipin synthesis. Fourth, magnesium-dependent phosphatidate cytidylyltransferase catalyzes the conversion of PA into CDP-diacylglycerol. Fifth, CDP-diacylglycerol--glycerol-3-phosphate 3-phosphatidyltransferase synthesizes phosphatidylglycerophosphate (PGP). Sixth, phosphatidylglycerophosphatase and protein-tyrosine phosphatase dephosphorylates PGP to form phosphatidylglycerol (PG). Last, cardiolipin synthase catalyzes the synthesis of cardiolipin by transferring a phosphatidyl group from a second CDP-diacylglycerol to PG. It requires a divalent metal cation cofactor. Newly synthesized cardiolipins undergo remodeling, a process carried out by the enzyme tafazzin. A mutated tafazzin gene disrupts this post-synthetic remodeling and causes Barth syndrome (BTHS), an X-linked human disease (PMID: 16973164). BTHS patients seem to lack acyl specificity and consequently, many potential cardiolipin species can exist (PMID: 16226238).

Steps:
1. NADH + Dihydroxyacetone phosphate + Hydrogen Ion => NAD + Glycerol 3-phosphate; catalysed by Glycerol-3-phosphate dehydrogenase [NAD(+)], cytoplasmic (GPD1)
2. Anteisotridecanoyl-CoA + Glycerol 3-phosphate => Coenzyme A + LPA(a-13:0/0:0); catalysed by Glycerol-3-phosphate acyltransferase 1, mitochondrial (GPAM)
3. Isoheneicosanoyl-CoA + LPA(a-13:0/0:0) => Coenzyme A + PA(a-13:0/i-21:0); catalysed by 1-acyl-sn-glycerol-3-phosphate acyltransferase epsilon (AGPAT5)
4. Cytidine triphosphate + PA(a-13:0/i-21:0) => CDP-DG(a-13:0/i-21:0) + Pyrophosphate; catalysed by Phosphatidate cytidylyltransferase 2 (CDS2); EC 2.7.7.41
5. CDP-DG(a-13:0/i-21:0) + Glycerol 3-phosphate => Cytidine monophosphate + PGP(a-13:0/i-21:0); catalysed by CDP-diacylglycerol--glycerol-3-phosphate 3-phosphatidyltransferase, mitochondrial (PGS1); EC 2.7.8.5
6. PGP(a-13:0/i-21:0) + Water => PG(a-13:0/i-21:0) + Phosphate; catalysed by Phosphatidylglycerophosphatase and protein-tyrosine phosphatase 1 (PTPMT1)
7. PG(a-13:0/i-21:0) + CDP-DG(i-18:0/i-19:0) => Cytidine monophosphate + CL(a-13:0/i-21:0/i-18:0/i-19:0); catalysed by Cardiolipin synthase (CRLS1)

Linked pathways:
Glycolysis via Dihydroxyacetone phosphate

Proteins:
Phosphatidate cytidylyltransferase 2 (CDS2, O95674); Cardiolipin synthase (CRLS1, Q9UJA2); CDP-diacylglycerol--glycerol-3-phosphate 3-phosphatidyltransferase, mitochondrial (PGS1, Q32NB8); Glycerol-3-phosphate acyltransferase 1, mitochondrial (GPAM, Q9HCL2); Glycerol-3-phosphate dehydrogenase [NAD(+)], cytoplasmic (GPD1, P21695); Phosphatidylglycerophosphatase and protein-tyrosine phosphatase 1 (PTPMT1, Q8WUK0); 1-acyl-sn-glycerol-3-phosphate acyltransferase epsilon (AGPAT5, Q9NUQ2)

Metabolites:
Anteisotridecanoyl-CoA; CDP-DG(a-13:0/i-21:0); CDP-DG(i-18:0/i-19:0); CL(a-13:0/i-21:0/i-18:0/i-19:0); Coenzyme A; Cytidine monophosphate; Cytidine triphosphate; Dihydroxyacetone phosphate; Glycerol 3-phosphate; Hydrogen Ion; Isoheneicosanoyl-CoA; LPA(a-13:0/0:0); NAD; NADH; PA(a-13:0/i-21:0); PG(a-13:0/i-21:0); PGP(a-13:0/i-21:0); Phosphate; Pyrophosphate; Water

References:
PMID 16678169, PMID 21173190, PMID 22409430, PMID 18238778, PMID 16460752, PMID 24549054, PMID 7772607, PMID 14702039, PMID 17974005